Pathway: Valine, leucine and isoleucine biosynthesis - Rhodococcus sp. WB9
KEGG pathway rhwb00290
Organism: Rhodococcus sp. WB9 (Prokaryotes > Bacteria > Actinomycetota > Rhodococcus)
Projected from a reference pathway through KEGG orthologs, so not all of it need apply to this organism.
Class: Metabolism > Amino acid metabolism

Valine/isoleucine biosynthesis, pyruvate => valine / 2-oxobutanoate => isoleucine (module M00019, complete in this genome)
1. Pyruvate => (S)-2-Acetolactate. (S)-2-Acetolactate + CO2 <=> 2 Pyruvate (R00226, EC 2.2.1.6). Catalysed by acetolactate synthase I/II/III large subunit: FND50_02155, FND50_14970, FND50_24280; acetolactate synthase I/III small subunit: ilvN (FND50_14975).
2. (S)-2-Acetolactate <=> 3-Hydroxy-3-methyl-2-oxobutanoic acid (R05071, EC 1.1.1.86). Catalysed by ketol-acid reductoisomerase: ilvC (FND50_14980).
3. 3-Hydroxy-3-methyl-2-oxobutanoic acid <=> (R)-2,3-Dihydroxy-3-methylbutanoate. (R)-2,3-Dihydroxy-3-methylbutanoate + NADP+ <=> 3-Hydroxy-3-methyl-2-oxobutanoic acid + NADPH + H+ (R04440, EC 1.1.1.86). Catalysed by ketol-acid reductoisomerase: ilvC.
  Alternative to steps 2-3: (S)-2-Acetolactate => (R)-2,3-Dihydroxy-3-methylbutanoate. (R)-2,3-Dihydroxy-3-methylbutanoate + NADP+ <=> (S)-2-Acetolactate + NADPH + H+ (R04439, EC 1.1.1.86). Catalysed by ketol-acid reductoisomerase: ilvC.
4. (R)-2,3-Dihydroxy-3-methylbutanoate => 3-Methyl-2-oxobutanoic acid. (R)-2,3-Dihydroxy-3-methylbutanoate <=> 3-Methyl-2-oxobutanoic acid + H2O (R04441, EC 4.2.1.9). Catalysed by dihydroxy-acid dehydratase: ilvD (FND50_08175), ilvD (FND50_14960).
5. 3-Methyl-2-oxobutanoic acid => L-Valine. L-Valine + 2-Oxoglutarate <=> 3-Methyl-2-oxobutanoic acid + L-Glutamate (R01214, EC 2.6.1.42). Catalysed by branched-chain amino acid aminotransferase: FND50_04460, FND50_23710, FND50_32475.
6. New starting compound: 2-Oxobutanoate => (S)-2-Aceto-2-hydroxybutanoate. Pyruvate + 2-Oxobutanoate <=> (S)-2-Aceto-2-hydroxybutanoate + CO2 (R08648, EC 2.2.1.6). Catalysed by acetolactate synthase I/II/III large subunit: FND50_02155, FND50_14970, FND50_24280; acetolactate synthase I/III small subunit: ilvN.
7. (S)-2-Aceto-2-hydroxybutanoate <=> (R)-3-Hydroxy-3-methyl-2-oxopentanoate (R05069, EC 1.1.1.86). Catalysed by ketol-acid reductoisomerase: ilvC.
8. (R)-3-Hydroxy-3-methyl-2-oxopentanoate <=> (R)-2,3-Dihydroxy-3-methylpentanoate. (R)-2,3-Dihydroxy-3-methylpentanoate + NADP+ <=> (R)-3-Hydroxy-3-methyl-2-oxopentanoate + NADPH + H+ (R05068, EC 1.1.1.86). Catalysed by ketol-acid reductoisomerase: ilvC.
9. (R)-2,3-Dihydroxy-3-methylpentanoate => (S)-3-Methyl-2-oxopentanoic acid. (R)-2,3-Dihydroxy-3-methylpentanoate <=> (S)-3-Methyl-2-oxopentanoic acid + H2O (R05070, EC 4.2.1.9). Catalysed by dihydroxy-acid dehydratase: ilvD.
10. (S)-3-Methyl-2-oxopentanoic acid => L-Isoleucine. L-Isoleucine + 2-Oxoglutarate <=> (S)-3-Methyl-2-oxopentanoic acid + L-Glutamate (R02199, EC 2.6.1.42). Catalysed by branched-chain amino acid aminotransferase: FND50_04460, FND50_23710, FND50_32475.

Leucine biosynthesis, 2-oxoisovalerate => 2-oxoisocaproate (module M00432, complete in this genome)
1. 3-Methyl-2-oxobutanoic acid + Acetyl-CoA => alpha-Isopropylmalate. alpha-Isopropylmalate + CoA <=> Acetyl-CoA + 3-Methyl-2-oxobutanoic acid + H2O (R01213, EC 2.3.3.13). Catalysed by 2-isopropylmalate synthase: leuA (FND50_03365).
2. alpha-Isopropylmalate <=> (2R,3S)-3-Isopropylmalate. alpha-Isopropylmalate <=> 2-Isopropylmaleate + H2O (R03968, EC 4.2.1.33). Catalysed by 3-isopropylmalate/(R)-2-methylmalate dehydratase large subunit: leuC (FND50_01305), leuC (FND50_15030); 3-isopropylmalate/(R)-2-methylmalate dehydratase small subunit: leuD (FND50_01310), leuD (FND50_15035). Then: (2R,3S)-3-Isopropylmalate <=> 2-Isopropylmaleate + H2O (R04001, EC 4.2.1.33). Catalysed by 3-isopropylmalate/(R)-2-methylmalate dehydratase large subunit: leuC; 3-isopropylmalate/(R)-2-methylmalate dehydratase small subunit: leuD.
3. (2R,3S)-3-Isopropylmalate => 4-Methyl-2-oxopentanoate. (2R,3S)-3-Isopropylmalate + NAD+ <=> (2S)-2-Isopropyl-3-oxosuccinate + NADH + H+ (R04426, EC 1.1.1.85). Catalysed by 3-isopropylmalate dehydrogenase: FND50_14990, FND50_22895. Then: 4-Methyl-2-oxopentanoate + CO2 <=> (2S)-2-Isopropyl-3-oxosuccinate (R01652). Non-enzymatic.

Isoleucine biosynthesis, pyruvate => 2-oxobutanoate (module M00535, partly present)
1. Pyruvate => (R)-2-Methylmalate. Reaction R07399. No gene is listed for this step.
2. (R)-2-Methylmalate => 2-Methylmaleate. (R)-2-Methylmalate <=> 2-Methylmaleate + H2O (R03896, EC 4.2.1.35). Catalysed by 3-isopropylmalate/(R)-2-methylmalate dehydratase large subunit: leuC; 3-isopropylmalate/(R)-2-methylmalate dehydratase small subunit: leuD.
3. 2-Methylmaleate => D-erythro-3-Methylmalate. 2-Methylmaleate + H2O <=> D-erythro-3-Methylmalate (R03898, EC 4.2.1.35). Catalysed by 3-isopropylmalate/(R)-2-methylmalate dehydratase large subunit: leuC; 3-isopropylmalate/(R)-2-methylmalate dehydratase small subunit: leuD.
4. D-erythro-3-Methylmalate => 2-Oxobutanoate. 2-Oxobutanoate + CO2 + NADH + H+ <=> D-erythro-3-Methylmalate + NAD+ (R00994, EC 1.1.1.85). Catalysed by 3-isopropylmalate dehydrogenase: FND50_14990, FND50_22895.

Further reactions
  L-Threonine => 2-Oxobutanoate. L-Threonine <=> 2-Oxobutanoate + Ammonia (R00996, EC 4.3.1.19). Catalysed by threonine dehydratase: FND50_11550, ilvA (FND50_23300), FND50_27890.
  3-Methyl-2-oxobutanoic acid <=> L-Valine. L-Valine + Pyruvate <=> 3-Methyl-2-oxobutanoic acid + L-Alanine (R01215, EC 2.6.1.66). Catalysed by alanine-synthesizing transaminase: FND50_09625.
  L-Leucine <=> 4-Methyl-2-oxopentanoate. L-Leucine + 2-Oxoglutarate <=> 4-Methyl-2-oxopentanoate + L-Glutamate (R01090, EC 2.6.1.42). Catalysed by branched-chain amino acid aminotransferase: FND50_04460, FND50_23710, FND50_32475.

Modules complete in this genome
  Valine/isoleucine biosynthesis, pyruvate => valine / 2-oxobutanoate => isoleucine (M00019)
  Isoleucine biosynthesis, threonine => 2-oxobutanoate => isoleucine (M00570)
  Leucine biosynthesis, 2-oxoisovalerate => 2-oxoisocaproate (M00432)
